De Novo Triacylglycerol Biosynthesis TG(21:0/12:0/i-12:0) (SMP0102130, PW103170)

Organism: Mus musculus
Category: Metabolic

Summary
A triglyceride (TG, triacylglycerol, TAG, or triacylglyceride) is an ester derived from glycerol and three fatty acids. Triglycerides are the main constituents of body fat in humans and other animals, as well as vegetable fat. They are also present in the blood to enable the bidirectional transference of adipose fat and blood glucose from the liver, and are a major component of human skin oils (Wikipedia). De novo biosynthesis of triglycerides is also known as the phosphatidic acid pathway, and it is mainly associated with the liver and adipose tissue. All membrane-localized enzymes are coloured dark green in the image. First, dihydroxyacetone phosphate (or glycerone phosphate) from glycolysis is used by the cytosolic enzyme glycerol-3-phosphate dehydrogenase [NAD(+)] to synthesize sn-glycerol 3-phosphate. Second, the mitochondrial outer membrane enzyme glycerol-3-phosphate acyltransferase esterifies an acyl-group to the sn-1 position of sn-glycerol 3-phosphate to form 1-acyl-sn-glycerol 3-phosphate (lysophosphatidic acid or LPA). The next three steps are localized to the endoplasmic reticulum membrane. The enzyme 1-acyl-sn-glycerol-3-phosphate acyltransferase converts LPA into phosphatidic acid (1,2-diacyl-sn-glycerol 3-phosphate) by esterifying an acyl-group to the sn-2 position of the glycerol backbone. Next, magnesium-dependent phosphatidate phosphatase catalyzes the conversion of phosphatidic acid into diacylglycerol. Last, the enzyme diacylglycerol O-acyltransferase synthesizes triacylglycerol from diacylglycerol and a fatty acyl-CoA.

Proteins
Diacylglycerol O-acyltransferase 1 (Dgat1, Q9Z2A7); Glycerol-3-phosphate acyltransferase 1, mitochondrial (Gpam, Q61586); Phosphatidate phosphatase LPIN1 (Lpin1, Q91ZP3); 1-acyl-sn-glycerol-3-phosphate acyltransferase beta (Agpat2, Q8K3K7); Glycerol-3-phosphate dehydrogenase [NAD(+)], cytoplasmic (Gpd1, P13707)

Metabolites
Coenzyme A; DG(21:0/12:0/0:0); Dihydroxyacetone phosphate; Glycerol 3-phosphate; Heneicosanoyl-CoA; Hydrogen Ion; Isododecanoyl-CoA; LPA(21:0/0:0); Lauroyl-CoA; NAD; NADH; PA(21:0/12:0); Phosphate; TG(21:0/12:0/i-12:0); Water

Reactions
1. NADH + Dihydroxyacetone phosphate + Hydrogen Ion => NAD + Glycerol 3-phosphate; catalyst: Glycerol-3-phosphate dehydrogenase [NAD(+)], cytoplasmic (Gpd1)
2. Heneicosanoyl-CoA + Glycerol 3-phosphate => Coenzyme A + LPA(21:0/0:0); catalyst: Glycerol-3-phosphate acyltransferase 1, mitochondrial (Gpam)
3. Transport: LPA(21:0/0:0) [Mitochondrial Outer Membrane] => LPA(21:0/0:0) [Endoplasmic Reticulum Membrane]
4. LPA(21:0/0:0) + Lauroyl-CoA => Coenzyme A + PA(21:0/12:0); catalyst: 1-acyl-sn-glycerol-3-phosphate acyltransferase beta (Agpat2)
5. Water + PA(21:0/12:0) => DG(21:0/12:0/0:0) + Phosphate; catalyst: Phosphatidate phosphatase LPIN1 (Lpin1)
6. DG(21:0/12:0/0:0) + Isododecanoyl-CoA => Coenzyme A + TG(21:0/12:0/i-12:0); catalyst: Diacylglycerol O-acyltransferase 1 (Dgat1)

Linked pathways
Glycolysis via Dihydroxyacetone phosphate